Lactobacillus sp. HMSC066G01 (Tjmoutinho/Lactobacillus): Methane metabolism
Organism: Lactobacillus sp. HMSC066G01
3 reactions and 8 genes.
The model file names no subsystems; reactions are grouped by the subsystem or pathway that their identifiers have in BiGG, VMH, KEGG or MetaCyc, so a group may be only a fragment of its pathway.

- ATP + D-fructose-6-phosphate <=> ADP + H+ + D-fructose-1,6-bisphosphate in the cytosol. ATP:D-fructose-6-phosphate 1-phosphotransferase (EC 2.7.1.11), encoded by 1739342_._3_._peg_._2023 or 1739342_._3_._peg_._67.
- H2O + D-fructose-1,6-bisphosphate => Phosphate + D-fructose-6-phosphate in the cytosol. D-Fructose-1,6-bisphosphate 1-phosphohydrolase (EC 3.1.3.11), encoded by 1739342_._3_._peg_._12 or 1739342_._3_._peg_._68.
- D-fructose-1,6-bisphosphate <=> Glycerone-phosphate + Glyceraldehyde3-phosphate in the cytosol. D-fructose-1,6-bisphosphate D-glyceraldehyde-3-phosphate-lyase (glycerone-phosphate-forming) (EC 4.1.2.13), encoded by 1739342_._3_._peg_._1051 or 1739342_._3_._peg_._1705 or 1739342_._3_._peg_._217 or 1739342_._3_._peg_._549.